One subsystem of S6_minglc_871_04-11-2021 (andreas-wagner-uzh/community-assembly-2022), a genome-scale metabolic model of an organism or community that the file does not name: 7 reactions.
The model file names no subsystems; reactions are grouped by the subsystem or pathway that their identifiers have in BiGG, VMH, KEGG or MetaCyc, so a group may be only a fragment of its pathway.

reaction | equation | compartment | EC | gene rule | PMID
2-phenylacetamide amidohydrolase | H2O + 2-Phenylacetamide -> NH3 + pac | cytosol | - | - | -
Phenylpropanoate:NAD+ delta2-oxidoreductase | NADH + H+ + cinnm -> NAD + Phenylpropanoate | cytosol | - | - | -
S-Adenosyl-L-methionine:caffeoyl-CoA 3-O-methyltransferase | S-Adenosyl-L-methionine + Caffeoyl-CoA -> S-Adenosyl-homocysteine + Feruloyl-CoA | cytosol | - | - | -
N-Benzoylglycine amidohydrolase | Glycine + Benzoate -> H2O + Hippurate | cytosol | - | - | -
2,3-dihydroxycinnamate 1,2-dioxygenase | O2 + dhcinnm -> hkntd | cytosol | - | - | -
Phenyllactate:NADP+ oxidoreductase | NADP + PLCT <-> NADPH + H+ + phpyr | cytosol | - | - | -
L-Phenylalanine,tetrahydrobiopterin:oxygen oxidoreductase | O2 + L-Phenylalanine + Tetrahydrobiopterin -> H2O + L-Tyrosine + Dihydrobiopterin | cytosol | - | - | -

Subsystem: Phenylalanine metabolism